Pentose phosphate pathway in Lactobacillus johnsonii ATCC 33200
Subsystem of Lactobacillus johnsonii ATCC 33200 (Tjmoutinho/Lactobacillus), a genome-scale metabolic model of Lactobacillus johnsonii ATCC 33200. It holds 13 reactions and 14 genes.
The model file names no subsystems; reactions are grouped by the subsystem or pathway that their identifiers have in BiGG, VMH, KEGG or MetaCyc, so a group may be only a fragment of its pathway.

reaction | equation | compartment | EC | gene rule | PMID
rxn00772_c: ATP:D-ribose 5-phosphotransferase | ATP + D-Ribose <=> ADP + H+ + ribose-5-phosphate | cytosol | 2.7.1.15 | 525330_._3_._peg_._338 | -
rxn00770_c: ATP:D-ribose-5-phosphate diphosphotransferase | ATP + ribose-5-phosphate <=> AMP + H+ + PRPP | cytosol | 2.7.6.1 | 525330_._3_._peg_._1306 or 525330_._3_._peg_._1430 | -
rxn00778_c: D-Ribose 1,5-phosphomutase | Ribose 1-phosphate <=> ribose-5-phosphate | cytosol | 5.4.2.2, 5.4.2.7 | 525330_._3_._peg_._1301 | -
rxn01123_c: ATP:2-dehydro-3-deoxy-D-gluconate 6-phosphotransferase | ATP + 2-keto-3-deoxygluconate <=> ADP + H+ + 2-Keto-3-deoxy-6-phosphogluconate | cytosol | 2.7.1.178, 2.7.1.45 | 525330_._3_._peg_._1624 | -
rxn08647_c: ATP:(R)-glycerate 2-phosphotransferase | ATP + Glycerate <=> ADP + H+ + 2-Phospho-D-glycerate | cytosol | 2.7.1.-, 2.7.1.165, 2.7.1.31 | 525330_._3_._peg_._286 | -
rxn00784_c: 2-deoxy-D-ribose-5-phosphate acetaldehyde-lyase (D-glyceraldehyde-3-phosphate-forming) | deoxyribose-5-phosphate <=> Acetaldehyde + Glyceraldehyde3-phosphate | cytosol | 4.1.2.4 | 525330_._3_._peg_._105 or 525330_._3_._peg_._106 | -
rxn01987_c: Deoxyribokinase | ADP + H+ + deoxyribose-5-phosphate <=> ATP + Thyminose | cytosol | 2.7.1.15 | 525330_._3_._peg_._338 | -
rxn01275_c: ATP:D-Gluconate 6-phosphotransferase | ATP + GLCN <=> ADP + H+ + 6-Phospho-D-gluconate | cytosol | 2.7.1.12 | 525330_._3_._peg_._1162 or 525330_._3_._peg_._1162 | -
rxn01115_c: 6-Phospho-D-gluconate:NADP+ 2-oxidoreductase (decarboxylating) | NADP + 6-Phospho-D-gluconate => NADPH + CO2 + D-Ribulose5-phosphate | cytosol | 1.1.1.351, 1.1.1.44 | 525330_._3_._peg_._1536 | -
rxn01116_c: D-Ribulose-5-phosphate 3-epimerase | D-Ribulose5-phosphate <=> D-Xylulose5-phosphate | cytosol | 5.1.3.1 | 525330_._3_._peg_._259 | -
rxn01187_c: D-Xylulose 5-phosphate D-glyceraldehyde-3-phosphate-lyase (adding phosphate; acetyl-phosphate-forming) | Phosphate + D-Xylulose5-phosphate => H2O + Glyceraldehyde3-phosphate + Acetylphosphate | cytosol | 4.1.2.22, 4.1.2.9 | 525330_._3_._peg_._332 | -
rxn01975_c: beta-D-Glucose-6-phosphate:NADP+ 1-oxoreductase | NADP + beta-D-Glucose 6-phosphate <=> NADPH + H+ + 6-phospho-D-glucono-1-5-lactone | cytosol | 1.1.1.49 | 525330_._3_._peg_._1082 | -
rxn01476_c: 6-Phospho-D-glucono-1,5-lactone lactonohydrolase | H2O + 6-phospho-D-glucono-1-5-lactone => H+ + 6-Phospho-D-gluconate | cytosol | 3.1.1.31 | 525330_._3_._peg_._506 | -